One subsystem of Pantoea.dispersa_15_model (LanCong07/maize), a genome-scale metabolic model of Pantoea dispersa: 27 reactions and 6 genes.
The model file names no subsystems; reactions are grouped by the subsystem or pathway that their identifiers have in BiGG, VMH, KEGG or MetaCyc, so a group may be only a fragment of its pathway.

- 2',3'-Cyclic UMP + H2O -> 3 UMP + H+ in the periplasm. 2',3'-cyclic-nucleotide phosphodiesterase (UMP) (periplasm) (EC 3.1.4.16), encoded by bin4_SPAdes_re_assembly_contigs_fa_12.
- 3 UMP + H2O -> Phosphate + Uridine in the periplasm. 3'-nucleotidase (UMP) (periplasm) (EC 3.1.3.6), encoded by bin4_SPAdes_re_assembly_contigs_fa_12.
- 2',3'-Cyclic CMP + H2O -> 3 CMP + H+ in the periplasm. 2',3'-cyclic-nucleotide phosphodiesterase (CMP) (periplasm) (EC 3.1.4.16), encoded by bin4_SPAdes_re_assembly_contigs_fa_12.
- 3 CMP + H2O -> Cytidine + Phosphate in the periplasm. 3'-nucleotidase (CMP) (periplasm) (EC 3.1.3.6), encoded by bin4_SPAdes_re_assembly_contigs_fa_12.
- 2',3'-Cyclic AMP + H2O -> 3 AMP + H+ in the periplasm. 2',3'-cyclic-nucleotide phosphodiesterase (AMP) (periplasm) (EC 3.1.4.16), encoded by bin4_SPAdes_re_assembly_contigs_fa_12.
- 3 AMP + H2O -> Adenosine + Phosphate in the periplasm. 3'-nucleotidase (AMP) (periplasm) (EC 3.1.3.6), encoded by bin4_SPAdes_re_assembly_contigs_fa_12.
- 2',3'-Cyclic GMP + H2O -> Guanosine 3 phosphate + H+ in the periplasm. 2',3'-cyclic-nucleotide phosphodiesterase (GMP) (periplasm) (EC 3.1.4.16), encoded by bin4_SPAdes_re_assembly_contigs_fa_12.
- Guanosine 3 phosphate + H2O -> Guanosine + Phosphate in the periplasm. 3'-nucleotidase (GMP) (periplasm) (EC 3.1.3.6), encoded by bin4_SPAdes_re_assembly_contigs_fa_12.
- Adenosine + H2O + H+ -> Inosine + Ammonium in the cytosol. Adenosine deaminase (EC 3.5.4.4), no gene assigned.
- ATP -> CAMP + Diphosphate in the cytosol. Adenylate cyclase (EC 4.6.1.1), encoded by bin4_SPAdes_re_assembly_contigs_fa_35.
- CAMP + H2O -> AMP + H+ in the cytosol. 3',5'-cyclic-nucleotide phosphodiesterase (EC 3.1.4.17, 3.1.4.53), no gene assigned.
- ATP + CMP <-> ADP + CDP in the cytosol. Cytidylate kinase (CMP) (EC 2.7.4.14, 2.7.4.25), no gene assigned.
- CDP + H+ + Phosphoenolpyruvate -> CTP + Pyruvate in the cytosol. Pyruvate kinase(4) (EC 2.7.1.40), no gene assigned.
- CTP + Flavodoxin (reduced) - obsolete -> DCTP + Flavodoxin (oxidized) - obsolete + H2O in the cytosol. Ribonucleoside-triphosphate reductase (CTP) (flavodoxin), encoded by bin4_SPAdes_re_assembly_contigs_fa_48.
- ATP + DTMP <-> ADP + DTDP in the cytosol. DTMP kinase (EC 2.7.4.12, 2.7.4.13, 2.7.4.9), no gene assigned.
- DTDP + H+ + Phosphoenolpyruvate -> DTTP + Pyruvate in the cytosol. RE2954, no gene assigned.
- ATP + GMP <-> ADP + GDP in the cytosol. Guanylate kinase (GMP:ATP) (EC 2.7.4.8), no gene assigned.
- GTP + H2O -> GDP + H+ + Phosphate in the cytosol. Nucleoside-triphosphatase (GTP) (EC 3.6.1.15, 3.6.1.5, 3.6.5.1, 3.6.5.2, 3.6.5.3, 3.6.5.4, 3.6.5.5, 3.6.5.6), encoded by bin4_SPAdes_re_assembly_contigs_fa_42 or bin4_SPAdes_re_assembly_contigs_fa_51.
- Guanosine + Phosphate <-> Guanine + Alpha-D-Ribose 1-phosphate in the cytosol. Purine-nucleoside phosphorylase (Guanosine) (EC 2.4.2.1, 2.4.2.15), no gene assigned.
- Guanine + H2O + H+ -> Ammonium + Xanthine in the cytosol. Guanine deaminase (EC 3.5.4.3), no gene assigned.
- H2O + NAD+ + Xanthine -> H+ + NADH + Urate in the cytosol. Xanthine dehydrogenase (EC 1.17.1.4), encoded by bin4_SPAdes_re_assembly_contigs_fa_28.
- H+ + Phosphoenolpyruvate + UDP -> Pyruvate + UTP in the cytosol. Pyruvate kinase(2) (EC 2.7.1.40), no gene assigned.
- Flavodoxin (reduced) - obsolete + UTP -> DUTP + Flavodoxin (oxidized) - obsolete + H2O in the cytosol. Ribonucleoside-triphosphate reductase (UTP) (flavodoxin), encoded by bin4_SPAdes_re_assembly_contigs_fa_48.
- DUTP + H2O -> DUMP + H+ + Diphosphate in the cytosol. DUTP diphosphatase (EC 3.6.1.-, 3.6.1.23, 3.6.1.9), no gene assigned.
- ATP + Flavodoxin (reduced) - obsolete -> DATP + Flavodoxin (oxidized) - obsolete + H2O in the cytosol. Ribonucleoside-triphosphate reductase (ATP) (flavodoxin), encoded by bin4_SPAdes_re_assembly_contigs_fa_48.
- Flavodoxin (reduced) - obsolete + GTP -> DGTP + Flavodoxin (oxidized) - obsolete + H2O in the cytosol. Ribonucleoside-triphosphate reductase (GTP) (flavodoxin), encoded by bin4_SPAdes_re_assembly_contigs_fa_48.
- ATP + UMP <-> ADP + UDP in the cytosol. UMP kinase (EC 2.7.4.14, 2.7.4.22, 2.7.4.4), no gene assigned.

Genes: bin4_SPAdes_re_assembly_contigs_fa_12, bin4_SPAdes_re_assembly_contigs_fa_35, bin4_SPAdes_re_assembly_contigs_fa_42, bin4_SPAdes_re_assembly_contigs_fa_51, bin4_SPAdes_re_assembly_contigs_fa_48, bin4_SPAdes_re_assembly_contigs_fa_28

Subsystem: Nucleotide Salvage Pathway